AGORA 1.03 Faecalibacterium cf. prausnitzii KLE1255: Arginine and proline metabolism
Organism: Faecalibacterium cf. prausnitzii KLE1255
13 reactions and 16 genes.

1. N-acetylornithine carbamoyltransferase (ACOCT)
   N(2)-acetyl-L-ornithine + Carbamoyl phosphate -> N-Acetyl-L-citrulline + phosphate  (cytosol)
   Genes: 748224.3.peg.2209 or 748224.3.peg.427

2. acetylornithine transaminase (ACOTA), EC 2.6.1.11
   N(2)-acetyl-L-ornithine + 2-Oxoglutarate <-> 2-acetamido-5-oxopentanoate + L-glutamate(1-)  (cytosol)
   Genes: 748224.3.peg.428

3. glutamate 5-kinase (GLU5K), EC 2.7.2.11
   ATP + L-glutamate(1-) -> ADP + L-Glutamate 5-phosphate  (cytosol)
   Genes: 748224.3.peg.2440

4. Glutamate-5-semialdehyde dehydrogenase, reversible (G5SDr)
   L-Glutamate 5-phosphate + H+ + NADPH <-> L-Glutamate 5-semialdehyde + NADP+ + phosphate  (cytosol)
   Genes: 748224.3.peg.2439

5. ornithine transacetylase (ORNTAC), EC 2.3.1.35
   N(2)-acetyl-L-ornithine + L-glutamate(1-) <-> N-acetyl-L-glutamate(2-) + Ornithine  (cytosol)
   Genes: 748224.3.peg.430

6. acetylglutamate kinase (ACGK), EC 2.7.2.8
   N-acetyl-L-glutamate(2-) + ATP -> N-acetyl-L-gamma-glutamyl phosphate(3-) + ADP  (cytosol)
   Genes: 748224.3.peg.429

7. arginine decarboxylase (ARGDC), EC 4.1.1.19
   L-argininium(1+) + H+ -> agmatinium(2+) + CO2  (cytosol)
   Genes: 748224.3.peg.1551

8. agmatinase (AGMT), EC 3.5.3.11
   agmatinium(2+) + H2O -> Putrescine + Urea  (cytosol)
   Genes: 748224.3.peg.1553

9. L-Erythro-4-Hydroxyglutamate:2-Oxoglutarate Aminotransferase (EHGLAT), EC 2.6.1.23
   2-Oxoglutarate + erythro-4-hydroxy-L-glutamate(1-) -> 4-hydroxy-2-oxoglutarate(2-) + L-glutamate(1-)  (cytosol)
   Genes: 748224.3.peg.158 or (748224.3.peg.2073 and 748224.3.peg.695) or 748224.3.peg.2437

10. 2-dehydro-3-deoxy-phosphogluconate aldolase (DDPGA), EC 4.1.3.16, 4.1.3.42
   4-hydroxy-2-oxoglutarate(2-) <-> glyoxylate + pyruvate  (cytosol)
   Genes: 748224.3.peg.1823

11. methylthioadenosine nucleosidase (MTAN), EC 3.2.2.16, 3.2.2.9
   5-Methylthioadenosine + H2O -> 5-Methylthio-D-ribose + Adenine  (cytosol)
   Genes: 748224.3.peg.360

12. L-ProlineNADP+ 5-oxidoreductase (P5CRyr)
   NADP+ + L-proline <-> 1-Pyrroline-5-carboxylate + 2 H+ + NADPH  (cytosol)
   Genes: 748224.3.peg.2441

13. L-ProlineNAD+ 5-Oxidoreductase (PRO1x), EC 1.5.1.2, 1.5.99.8
   NAD+ + L-proline -> 1-Pyrroline-5-carboxylate + 2 H+ + NADH  (cytosol)
   Genes: 748224.3.peg.2441

Genes: 748224.3.peg.429, 748224.3.peg.2209, 748224.3.peg.427, 748224.3.peg.428, 748224.3.peg.1553, 748224.3.peg.1551, 748224.3.peg.1823, 748224.3.peg.158, 748224.3.peg.2073, 748224.3.peg.695, 748224.3.peg.2437, 748224.3.peg.2439, 748224.3.peg.2440, 748224.3.peg.360, 748224.3.peg.430, 748224.3.peg.2441